# Cardiolipin Biosynthesis CL(18:1(9Z)/18:1(9Z)/22:5(7Z,10Z,13Z,16Z,19Z)/18:1(11Z)) (SMP0079278, PW080294)

Organism: Bos taurus
Category: Metabolic

## Description
Cardiolipin (CL) is an important component of the inner mitochondrial membrane where it constitutes about 20% of the total lipid composition. It is essential for the optimal function of numerous enzymes that are involved in mitochondrial energy metabolism. (Wikipedia) Cardiolipin biosynthesis occurs mainly in the mitochondria, but there also exists an alternative synthesis route for CDP-diacylglycerol that takes place in the endoplasmic reticulum. This second route may supplement this pathway. All membrane-localized enzymes are coloured dark green in the image. First, dihydroxyacetone phosphate (or glycerone phosphate) from glycolysis is used by the cytosolic enzyme glycerol-3-phosphate dehydrogenase [NAD(+)] to synthesize sn-glycerol 3-phosphate. Second, the mitochondrial outer membrane enzyme glycerol-3-phosphate acyltransferase esterifies an acyl-group to the sn-1 position of sn-glycerol 3-phosphate to form 1-acyl-sn-glycerol 3-phosphate (lysophosphatidic acid or LPA). Third, the enzyme 1-acyl-sn-glycerol-3-phosphate acyltransferase converts LPA into phosphatidic acid (PA or 1,2-diacyl-sn-glycerol 3-phosphate) by esterifying an acyl-group to the sn-2 position of the glycerol backbone. PA is then transferred to the inner mitochondrial membrane to continue cardiolipin synthesis. Fourth, magnesium-dependent phosphatidate cytidylyltransferase catalyzes the conversion of PA into CDP-diacylglycerol. Fifth, CDP-diacylglycerol--glycerol-3-phosphate 3-phosphatidyltransferase synthesizes phosphatidylglycerophosphate (PGP). Sixth, phosphatidylglycerophosphatase and protein-tyrosine phosphatase dephosphorylates PGP to form phosphatidylglycerol (PG). Last, cardiolipin synthase catalyzes the synthesis of cardiolipin by transferring a phosphatidyl group from a second CDP-diacylglycerol to PG. It requires a divalent metal cation cofactor.

## Proteins
Glycerol-3-phosphate dehydrogenase [NAD(+)], cytoplasmic (GPD1, Q5EA88); Phosphatidate cytidylyltransferase 2 (CDS2, A0JNC1); Dihydroxyacetone phosphate acyltransferase (GNPAT, A4IF87); CDP-diacylglycerol--glycerol-3-phosphate 3-phosphatidyltransferase, mitochondrial (PGS1, Q2KJ28); CRLS1 protein (CRLS1, A5PJS7); Protein tyrosine phosphatase, mitochondrial 1 (PTPMT1, Q2NKZ7); 1-acyl-sn-glycerol-3-phosphate acyltransferase delta (AGPAT4, Q5E9R2)

## Metabolites
CDP-DG(18:1(9Z)/18:1(9Z)); CDP-DG(22:5(7Z,10Z,13Z,16Z,19Z)/18:1(11Z)); CL(18:1(9Z)/18:1(9Z)/22:5(7Z,10Z,13Z,16Z,19Z)/18:1(11Z)); Coenzyme A; Cytidine monophosphate; Cytidine triphosphate; Dihydroxyacetone phosphate; Glycerol 3-phosphate; Hydrogen Ion; LPA(18:1(9Z)/0:0); NAD; NADH; Oleoyl-CoA; PA(18:1(9Z)/18:1(9Z)); PG(18:1(9Z)/18:1(9Z)); PGP(18:1(9Z)/18:1(9Z)); Phosphate; Pyrophosphate; Water

## Reactions
1. NADH + Dihydroxyacetone phosphate + Hydrogen Ion => NAD + Glycerol 3-phosphate; enzyme: Glycerol-3-phosphate dehydrogenase [NAD(+)], cytoplasmic (GPD1)
2. Oleoyl-CoA + Glycerol 3-phosphate => Coenzyme A + LPA(18:1(9Z)/0:0); enzyme: Dihydroxyacetone phosphate acyltransferase (GNPAT)
3. LPA(18:1(9Z)/0:0) + Oleoyl-CoA => Coenzyme A + PA(18:1(9Z)/18:1(9Z)); enzyme: 1-acyl-sn-glycerol-3-phosphate acyltransferase delta (AGPAT4)
4. Transport: PA(18:1(9Z)/18:1(9Z)) [Mitochondrial Outer Membrane] => PA(18:1(9Z)/18:1(9Z)) [Mitochondrial Inner Membrane]
5. Cytidine triphosphate + PA(18:1(9Z)/18:1(9Z)) => CDP-DG(18:1(9Z)/18:1(9Z)) + Pyrophosphate; enzyme: Phosphatidate cytidylyltransferase 2 (CDS2); EC 2.7.7.41
6. CDP-DG(18:1(9Z)/18:1(9Z)) + Glycerol 3-phosphate => Cytidine monophosphate + PGP(18:1(9Z)/18:1(9Z)); enzyme: CDP-diacylglycerol--glycerol-3-phosphate 3-phosphatidyltransferase, mitochondrial (PGS1); EC 2.7.8.5
7. Water + PGP(18:1(9Z)/18:1(9Z)) => PG(18:1(9Z)/18:1(9Z)) + Phosphate; enzyme: Protein tyrosine phosphatase, mitochondrial 1 (PTPMT1)
8. CDP-DG(22:5(7Z,10Z,13Z,16Z,19Z)/18:1(11Z)) + PG(18:1(9Z)/18:1(9Z)) => Cytidine monophosphate + CL(18:1(9Z)/18:1(9Z)/22:5(7Z,10Z,13Z,16Z,19Z)/18:1(11Z)); enzyme: CRLS1 protein (CRLS1)

## Linked pathways
Glycolysis via Dihydroxyacetone phosphate